Vitamin B12 metabolism in Streptococcus pneumoniae MNZ11b
Subsystem of AGORA2 Streptococcus pneumoniae MNZ11b, a genome-scale metabolic model of Streptococcus pneumoniae MNZ11b, version 2.01. It holds 11 reactions and 1 gene.

reaction | equation | compartment | EC | gene rule | PMID
adenosylcobyric acid synthase (glutamine-hydrolysing) | Adenosyl cobyrinate diamide + 4 ATP + 4 L-glutamine + 4 H2O -> adenosyl-cobyric acid + 4 ADP + 4 L-glutamate + 4 H+ + 4 phosphate | cytosol | 6.3.5.10 | 1315307.3.1007.peg | -
Cobinamide adenyltransferase | ATP + Cobinamide + H+ <-> Adenosyl cobinamide + triphosphate(5-) | cytosol | 2.5.1.17 | - | -
Adenosyl cobinamide kinase | Adenosyl cobinamide + ATP -> Adenosyl cobinamide phosphate + ADP + H+ | cytosol | 2.7.1.156 | - | -
Adenosyl cobinamide phosphate guanyltransferase | Adenosyl cobinamide phosphate + GTP + H+ -> Adenosine-GDP-cobinamide + Diphosphate | cytosol | 2.7.1.156 | - | -
Adenosylcobalamin 5-phosphate synthase | Adenosine-GDP-cobinamide + N1-(alpha-D-ribosyl)-5,6-dimethylbenzimidazole -> Adenosylcobalamin + GMP + H+ | cytosol | 3.1.3.73 | - | -
Oxygen Independent coproporphyrinogen-III oxidase | 2 S-Adenosyl-L-methionine + Coproporphyrinogen III -> 2 CO2 + 2 5-Deoxyadenosine + 2 L-methionine + Protoporphyrinogen IX | cytosol | 1.3.99.22 | - | -
protoporphyrinogen oxidase (anaerobic) | 3 Fumarate + Protoporphyrinogen IX -> Protoporphyrin + 3 Succinate | cytosol | 1.3.3.4 | - | -
alpha-ribazole 5-phosphate phosphatase | N1-(5-Phospho-alpha-D-ribosyl)-5,6-dimethylbenzimidazole + H2O -> phosphate + N1-(alpha-D-ribosyl)-5,6-dimethylbenzimidazole | cytosol | 3.1.3.- | - | -
uroporphyrinogen methyltransferase | 2 S-Adenosyl-L-methionine + Uroporphyrinogen III -> 2 S-Adenosyl-L-homocysteine + dihydrosirohydrochlorin + H+ | cytosol | 2.1.1.107 | - | -
sirohydrochlorin dehydrogenase (NAD) | dihydrosirohydrochlorin + NAD+ -> H+ + NADH + sirohydrochlorin | cytosol | 1.3.1.76, 2.1.1.107 | - | -
sirohydrochlorin ferrochelatase | Fe2+ + sirohydrochlorin -> 3 H+ + Siroheme | cytosol | 2.1.1.107, 1.3.1.76, 4.99.1.4 | - | -